Glycerophospholipid metabolism in Prevotella intermedia (strain 17)
Subsystem of Path2Models BMID000000142519, a genome-scale metabolic model of Prevotella intermedia (strain 17). It holds 9 reactions and 6 genes.
The model assigns no subsystems; reactions are grouped by the KEGG pathway of their KEGG reaction, so a group may be only a fragment of its pathway. Arrows are two-way because the pipeline did not curate directions.

1. CDP-diacylglycerol:L-serine 3-phosphatidyltransferase (MNXR58187_i), EC 2.7.8.8
   H(+) + CMP + 3-sn-phosphatidyl-L-serine ⇌ a CDP-diacylglycerol + L-serine  (intracellular)
   Genes: PIN17_A1939
   KEGG R01800

2. CTP:phosphatidate cytidyltransferase (MNXR5890_i), EC 2.7.7.41
   H(+) + diphosphate(3-) + a CDP-diacylglycerol ⇌ H(+) + a 1,2-diacylglycerol-3-phosphate + CTP(3-)  (intracellular)
   Genes: PIN17_A0052
   KEGG R01799

3. acyl-CoA:1-acyl-sn-glycerol-3-phosphate 2-O-acyltransferase (MNXR7806_i), EC 2.3.1.51
   a 1,2-diacylglycerol-3-phosphate + CoA ⇌ 1-acyl-sn-glycerol 3-phosphate + acyl-CoA  (intracellular)
   Genes: PIN17_0130
   KEGG R02241

4. CDP-diacylglycerol:phosphatidylglycerol 3-phosphatidyltransferase (MNXR59314_i), EC 2.7.8.-, 2.7.8.5
   H(+) + CMP + a cardiolipin ⇌ a CDP-diacylglycerol + sn-glycerol 3-phosphate(2-)  (intracellular)
   Genes: PIN17_A1006
   KEGG R02030

5. sn-Glycerol-3-phosphate:NAD+ 2-oxidoreductase (MNXR2438_i), EC 1.1.1.261, 1.1.1.8, 1.1.1.94
   H(+) + NADH(2-) + glycerone phosphate ⇌ sn-glycerol 3-phosphate(2-) + NAD(+)  (intracellular)
   Genes: PIN17_A1111
   KEGG R00842

6. sn-Glycerol-3-phosphate:NADP+ 2-oxidoreductase (MNXR2439_i), EC 1.1.1.261, 1.1.1.94
   H(+) + NADPH + glycerone phosphate ⇌ NADP(+) + sn-glycerol 3-phosphate(2-)  (intracellular)
   Genes: PIN17_A1111
   KEGG R00844

7. R07390 (MNXR56282_i), EC 2.7.8.-
   alditol + a cardiolipin ⇌ 2 sn-glycerol 3-phosphate(2-)  (intracellular)
   Genes: PIN17_A1006
   KEGG R07390

8. L-1-phosphatidylethanolamine:L-serine phosphatidyltransferase (MNXR57369_i), EC 2.7.8.29
   ethanolamine + 3-sn-phosphatidyl-L-serine ⇌ sn-glycero-3-phosphoethanolamine zwitterion + L-serine  (intracellular)
   Genes: PIN17_A1938
   KEGG R07376

9. Phsophatidyl-L-serine carboxy-lyase (MNXR56304_i), EC 4.1.1.65
   H(+) + 3-sn-phosphatidyl-L-serine ⇌ CO(2) + sn-glycero-3-phosphoethanolamine zwitterion  (intracellular)
   Genes: PIN17_A1938
   KEGG R02055